AGORA2 Escherichia coli 2865200: Pyruvate metabolism
Organism: Escherichia coli 2865200
33 reactions and 67 genes.

1. L-Citramalyl-CoA hydro-lyase (3SCITMCOAHL)
   (3S)-citramalyl-CoA(5-) <-> H2O + itaconyl-CoA(5-)  (cytosol)
   Genes: EC2865200_RS05970

2. aldehyde dehydrogenase (aminoacetaldehyde, nad[c]) (AACGLYDH), EC 1.2.1.3
   Aminoacetaldehyde + H2O + NAD+ <-> Glycine + 2 H+ + NADH  (cytosol)
   Genes: WP_000115957.1 or WP_000153502.1 or WP_000183978.1 or WP_001075711.1
   MetaNetX MNXR27865

3. (R)-Acetoin racemase (ACTNR)
   (R)-Acetoin <-> (S)-Acetoin  (cytosol)
   Genes: WP_000816280.1 or EC2865200_RS07725

4. 2-Oxogluterate synthase (AKGS), EC 1.2.4.2, 1.8.1.4, 2.3.1.61
   CO2 + NADH + Succinyl-CoA -> 2-Oxoglutarate + CoA + NAD+  (cytosol)
   Genes: EC2865200_RS20930 or EC2865200_RS20925
   MetaNetX MNXR595

5. alcohol dehydrogenase (glycerol) (ALCD19), EC 1.1.1.1
   D-Glyceraldehyde + H+ + NADH <-> Glycerol + NAD+  (cytosol)
   Genes: WP_001406584.1 or WP_000855625.1 or EC2865200_RS03155 or EC2865200_RS17945 or EC2865200_RS06540 or EC2865200_RS22705 or EC2865200_RS16770
   MetaNetX MNXR68334

6. Lactaldehyde Dehydrogenase (LCADi), EC 1.2.1.22
   H2O + (S)-lactaldehyde + NAD+ -> 2 H+ + L-lactate + NADH  (cytosol)
   Genes: EC2865200_RS06545 or EC2865200_RS17080
   Rhea 14280; KEGG R01446; MetaNetX MNXR101018

7. S lactate acetaldehyde lyase formate forming (LACL)
   L-lactate -> Acetaldehyde + Formate  (cytosol)
   Genes: EC2865200_RS02155

8. acetaldehyde dehydrogenase (acetylating) (ACALD), EC 1.2.1.10
   Acetaldehyde + CoA + NAD+ <-> Acetyl-CoA + H+ + NADH  (cytosol)
   Genes: WP_000044314.1 or EC2865200_RS17945 or EC2865200_RS12040
   MetaNetX MNXR353

9. Acetyl-CoA:carbon-dioxide ligase (ADP-forming) (ACCOACL), EC 6.4.1.2
   Acetyl-CoA + Carboxybiotin-carboxyl-carrier protein -> Holocarboxylase (biotin covalent bound to Lys residue of apoC) + Malonyl-CoA  (cytosol)
   Genes: EC2865200_RS23695 and EC2865200_RS12770
   MetaNetX MNXR48676

10. Pyruvate-flavodoxin oxidoreductase (EC 1.2.7.-) (POR4), EC 1.2.7.1
   Acetyl-CoA + CO2 + Reduced ferredoxin <-> CoA + Oxidized ferredoxin + H+ + Pyruvate  (cytosol)
   Genes: EC2865200_RS17230
   MetaNetX MNXR84837

11. 4-hydroxy-2-oxohexanoate pyruvate-lyase (propanal-forming) (HOHPL)
   Propanal + Pyruvate <-> 4-Hydroxy-2-oxohexanoate  (cytosol)
   Genes: WP_001013499.1 or EC2865200_RS22580

12. D-Lactate Dehydrogenase (LDH_D), EC 1.1.1.28
   D-lactate + NAD+ <-> H+ + NADH + Pyruvate  (cytosol)
   Genes: (EC2865200_RS13610 or EC2865200_RS17220 or WP_000097369.1) or (EC2865200_RS13610 or EC2865200_RS17220 or WP_000097369.1)
   Rhea 16372; KEGG R00704; MetaNetX MNXR101037

13. pyruvate formate lyase (PFL), EC 2.3.1.54
   CoA + Pyruvate -> Acetyl-CoA + Formate  (cytosol)
   Genes: (EC2865200_RS28225 or EC2865200_RS20120 or EC2865200_RS08740 or EC2865200_RS04665) or (EC2865200_RS04660 or EC2865200_RS19450 or EC2865200_RS20115)
   MetaNetX MNXR4175

14. phosphotransacetylase (PTAr), EC 2.3.1.8
   Acetyl-CoA + phosphate <-> Acetyl phosphate + CoA  (cytosol)
   Genes: WP_000582978.1 or WP_001710539.1 or EC2865200_RS12865
   MetaNetX MNXR4502

15. acetate kinase (ACKr), EC 2.7.2.1
   Acetate + ATP <-> Acetyl phosphate + ADP  (cytosol)
   Genes: (EC2865200_RS12870 or WP_000095707.1 or EC2865200_RS08735) or EC2865200_RS08735
   MetaNetX MNXR390

16. acylphosphatase (2) (ACYP_2), EC 3.6.1.7
   Acetyl phosphate + H2O -> Acetate + H+ + phosphate  (cytosol)
   Genes: EC2865200_RS19120
   MetaNetX MNXR461

17. Pyrophosphate:acetate phosphotransferase (PPIACPT)
   Acetate + Diphosphate -> Acetyl phosphate + phosphate  (cytosol)
   Genes: EC2865200_RS22740 or EC2865200_RS21800 or WP_000661649.1 or WP_000855400.1
   MetaNetX MNXR8294

18. Formate-hydrogen lyase (FHL), EC 1.2.1.2, 1.12.1.2
   Formate + H+ -> CO2 + Hydrogen  (cytosol)
   MetaNetX MNXR68996

19. pyruvate oxidase (POX), EC 1.2.2.2
   H2O + Pyruvate + Ubiquinone-8 -> Acetate + CO2 + Ubiquinol-8  (cytosol)
   Genes: EC2865200_RS19660
   MetaNetX MNXR55841

20. pyruvate oxidase (PYROX), EC 1.2.3.3
   H+ + O2 + phosphate + Pyruvate -> Acetyl phosphate + CO2 + Hydrogen peroxide  (cytosol)
   Genes: WP_001710143.1
   MetaNetX MNXR4372

21. L-Lactate dehydrogenase, irreversible (L_LACD)
   2 Ferricytochrome c + L-lactate -> 2 Ferrocytochrome C + 2 H+ + Pyruvate  (cytosol)
   Genes: EC2865200_RS06450

22. L-Lactate dehydrogenase (ubiquinone) (L_LACD2), EC 1.1.2.3
   L-lactate + Ubiquinone-8 -> Pyruvate + Ubiquinol-8  (cytosol)
   Genes: EC2865200_RS06450
   MetaNetX MNXR55668

23. L-Lactate dehydrogenase (menaquinone) (L_LACD3), EC 1.1.2.3
   L-lactate + Menaquinone 8 -> Menaquinol 8 + Pyruvate  (cytosol)
   Genes: EC2865200_RS06450
   MetaNetX MNXR69304

24. Lactaldehyde reductase (glycolaldehyde) (LCAR2)
   glycolaldehyde + H+ + NADH <-> 1,2-Ethanediol + NAD+  (cytosol)
   Genes: EC2865200_RS10510 or WP_000013588.1
   MetaNetX MNXR14888

25. Malic Enzyme (NADP) (ME2), EC 1.1.1.40
   L-malate + NADP+ -> CO2 + NADPH + Pyruvate  (cytosol)
   Genes: WP_001710610.1 or EC2865200_RS12000
   Rhea 18256; KEGG R00216; MetaNetX MNXR101443

26. Dihydroxyacetone phosphotransferase (DHAPT), EC 2.7.1.121
   glycerone + Phosphoenolpyruvate -> Dihydroxyacetone phosphate + Pyruvate  (cytosol)
   Genes: EC2865200_RS18155 or EC2865200_RS18155 or EC2865200_RS18155 or EC2865200_RS18150 or EC2865200_RS18155 or EC2865200_RS18145
   MetaNetX MNXR1539

27. Methylglyoxal Synthase (MGSA), EC 4.2.3.3
   Dihydroxyacetone phosphate -> methylglyoxal + phosphate  (cytosol)
   Genes: EC2865200_RS19150 or WP_000424181.1
   Rhea 17940; KEGG R01016; MetaNetX MNXR101551

28. Lactoylglutathione Lyase (LGTHL), EC 4.4.1.5
   Reduced glutathione + methylglyoxal -> (R)-S-lactoylglutathionate(1-)  (cytosol)
   Genes: EC2865200_RS16020 or WP_001237796.1
   Rhea 19072; KEGG R02530; MetaNetX MNXR100355

29. Hydroxyacylglutathione Hydrolase (GLYOX), EC 3.1.2.6
   H2O + (R)-S-lactoylglutathionate(1-) -> Reduced glutathione + H+ + D-lactate  (cytosol)
   Genes: WP_001052720.1 or EC2865200_RS23555
   Rhea 25248; KEGG R01736; MetaNetX MNXR100353

30. D-Lactate dehydrogenase irreversible (D_LACD), EC 1.1.2.4, 1.1.2.5
   2 Ferricytochrome c + D-lactate -> 2 Ferrocytochrome C + 2 H+ + Pyruvate  (cytosol)
   Genes: EC2865200_RS13610 or WP_000097369.1 or EC2865200_RS17220
   MetaNetX MNXR68632

31. D-lactate dehydrogenase (LDH_D2), EC 1.1.2.4
   D-lactate + Ubiquinone-8 -> Pyruvate + Ubiquinol-8  (cytosol)
   Genes: WP_000097369.1 or EC2865200_RS17220 or EC2865200_RS13610
   MetaNetX MNXR69308

32. phosphoenolpyruvate carboxylase (PPC), EC 4.1.1.31
   CO2 + H2O + Phosphoenolpyruvate -> H+ + Oxaloacetate + phosphate  (cytosol)
   Genes: EC2865200_RS04640 or WP_001480897.1

33. Pyrophosphate:oxaloacetate carboxy-lyase (transphosphorylating) (PPIOAACL)
   Oxaloacetate + Diphosphate -> CO2 + Phosphoenolpyruvate + phosphate  (cytosol)
   Genes: WP_000122080.1 or EC2865200_RS09925
   MetaNetX MNXR6073

Genes: EC2865200_RS05970, WP_000115957.1, WP_000153502.1, WP_000183978.1, WP_001075711.1, WP_000044314.1, EC2865200_RS17945, EC2865200_RS12040, EC2865200_RS23695, EC2865200_RS12770, EC2865200_RS12870, WP_000095707.1, EC2865200_RS08735, WP_000816280.1, EC2865200_RS07725, EC2865200_RS19120, EC2865200_RS20930, EC2865200_RS20925, WP_001406584.1, WP_000855625.1, EC2865200_RS03155, EC2865200_RS06540, EC2865200_RS22705, EC2865200_RS16770, EC2865200_RS18155, EC2865200_RS18150, EC2865200_RS18145, EC2865200_RS13610, WP_000097369.1, EC2865200_RS17220, WP_001052720.1, EC2865200_RS23555, WP_001013499.1, EC2865200_RS22580, EC2865200_RS02155, EC2865200_RS06545, EC2865200_RS17080, EC2865200_RS10510, WP_000013588.1, EC2865200_RS16020, WP_001237796.1, EC2865200_RS06450, WP_001710610.1, EC2865200_RS12000, EC2865200_RS19150, WP_000424181.1, EC2865200_RS28225, EC2865200_RS20120, EC2865200_RS08740, EC2865200_RS04665, EC2865200_RS04660, EC2865200_RS19450, EC2865200_RS20115, EC2865200_RS17230, EC2865200_RS19660, EC2865200_RS04640, WP_001480897.1, EC2865200_RS22740, EC2865200_RS21800, WP_000661649.1, WP_000855400.1, WP_000122080.1, EC2865200_RS09925, WP_000582978.1, WP_001710539.1, EC2865200_RS12865, WP_001710143.1